recon (ImNotaGit/MTA): Keratan sulfate biosynthesis
Organism: Homo sapiens
59 reactions and 21 genes.

- Core 4 + 2 UDPgalactose => 2 H+ + keratan sulfate II biosynthesis, precursor 1 + 2 UDP in the Golgi apparatus. beta-N-acetylglucosaminylglycopeptide beta-1,4-galactosyltransferase, Golgi, encoded by (B4GALT3) or (B4GALT2) or (B4GALT2) or (B4GALT1) or (B4GALT5).
- CMP-N-acetylneuraminate + keratan sulfate II biosynthesis, precursor 1 => CMP + H+ + keratan sulfate II boisynthesis, precursor 2 in the Golgi apparatus. beta-galactoside alpha-2,3-sialyltransferase, encoded by (ST3GAL4) or (ST3GAL1) or (ST3GAL2) or (ST3GAL1).
- keratan sulfate II boisynthesis, precursor 2 + UDP-N-acetyl-D-glucosamine => H+ + keratan sulfate II biosynthesis, precursor 3 + UDP in the Golgi apparatus. N-acetyllactosaminide beta-1,3-N-acetylglucosaminyltransferase, Golgi apparatus, encoded by (B3GNT4) or (B3GNT2) or (B4GAT1) or (QTGAL) or (B3GNT8) or (B3GNT7) or (B3GNT8) or (B3GNT2) or (B3GNT3).
- keratan sulfate II biosynthesis, precursor 3 + UDPgalactose => H+ + keratan sulfate II biosynthesis, precursor 4 + UDP in the Golgi apparatus. beta-N-acetylglucosaminylglycopeptide beta-1,4-galactosyltransferase, Golgi, encoded by (B4GALT3) or (B4GALT1) or (B4GALT2) or (B4GALT2) or (B4GALT5).
- keratan sulfate II biosynthesis, precursor 4 + UDP-N-acetyl-D-glucosamine => H+ + keratan sulfate II biosynthesis, precursor 5 + UDP in the Golgi apparatus. N-acetyllactosaminide beta-1,3-N-acetylglucosaminyltransferase, Golgi apparatus, encoded by (B3GNT2) or (B4GAT1) or (B3GNT2) or (B3GNT8) or (B3GNT7) or (B3GNT8) or (QTGAL) or (B3GNT4) or (B3GNT3).
- keratan sulfate II biosynthesis, precursor 5 + 3'-Phosphoadenylyl sulfate => H+ + keratan sulfate II biosynthesis, precursor 6 + Adenosine 3',5'-bisphosphate in the Golgi apparatus. galactose/N-acetylglucosamine 6-O-sulfotransferase, Golgi apparatus, encoded by (CHST5) or (CHST2) or (CHST5) or (CHST4) or (CHST6).
- keratan sulfate II biosynthesis, precursor 6 + UDPgalactose => H+ + keratan sulfate II biosynthesis, precursor 7 + UDP in the Golgi apparatus. beta-N-acetylglucosaminylglycopeptide beta-1,4-galactosyltransferase, Golgi, encoded by (B4GALT3) or (B4GALT1) or (B4GALT2) or (B4GALT2) or (B4GALT5).
- keratan sulfate II biosynthesis, precursor 7 + UDP-N-acetyl-D-glucosamine => H+ + keratan sulfate II biosynthesis, precursor 8 + UDP in the Golgi apparatus. N-acetyllactosaminide beta-1,3-N-acetylglucosaminyltransferase, Golgi apparatus, encoded by (B3GNT2) or (B4GAT1) or (B3GNT2) or (B3GNT8) or (B3GNT7) or (B3GNT8) or (QTGAL) or (B3GNT4) or (B3GNT3).
- keratan sulfate II biosynthesis, precursor 8 + 3'-Phosphoadenylyl sulfate => H+ + keratan sulfate II biosynthesis, precursor 9 + Adenosine 3',5'-bisphosphate in the Golgi apparatus. galactose/N-acetylglucosamine 6-O-sulfotransferase, Golgi apparatus, encoded by (CHST5) or (CHST2) or (CHST5) or (CHST4) or (CHST6).
- keratan sulfate II biosynthesis, precursor 9 + UDPgalactose => H+ + keratan sulfate II biosynthesis, precursor 10 + UDP in the Golgi apparatus. beta-N-acetylglucosaminylglycopeptide beta-1,4-galactosyltransferase, Golgi, encoded by (B4GALT3) or (B4GALT1) or (B4GALT2) or (B4GALT2) or (B4GALT5).
- keratan sulfate II biosynthesis, precursor 10 + 3'-Phosphoadenylyl sulfate => H+ + keratan sulfate II (core 4-linked) + Adenosine 3',5'-bisphosphate in the Golgi apparatus. galactose/N-acetylglucosamine 6-O-sulfotransferase, Golgi apparatus, encoded by (CHST1) or (CHST3).
- CMP-N-acetylneuraminate + {[galactosyl-(1,4)-N-Acetyl-glucosaminyl-(1,2)-mannosyl-(1,3)-],[N-acetyl-glucosaminyl-(1,2)-mannosyl-(1,6)-]mannosyl-(1,4)-N-acetyl-glucosaminyl-(1,4)-[fucosyl-(1,6)]-N-acetyl-glucosaminyl}asparagine => CMP + H+ + keratan sulfate I biosynthesis, precursor 1 in the Golgi apparatus. beta-galactoside alpha-2,3-sialyltransferase (complex N-glycan), encoded by (ST3GAL3) or (ST3GAL3) or (ST3GAL3) or (ST3GAL3) or (ST3GAL3) or (ST3GAL3) or (ST3GAL3) or (ST3GAL3) or (ST3GAL3) or (ST3GAL3) or (ST3GAL3).
- keratan sulfate I biosynthesis, precursor 1 + UDP-N-acetyl-D-glucosamine => H+ + keratan sulfate I biosynthesis, precursor 2 + UDP in the Golgi apparatus. N-acetyllactosaminide beta-1,3-N-acetylglucosaminyltransferase, Golgi apparatus, encoded by (B4GAT1) or (B3GNT2) or (B3GNT7) or (B3GNT3) or (B3GNT8) or (QTGAL) or (B3GNT8) or (B3GNT2) or (B3GNT4).
- keratan sulfate I biosynthesis, precursor 2 + UDPgalactose => H+ + keratan sulfate I biosynthesis, precursor 3 + UDP in the Golgi apparatus. beta-N-acetylglucosaminylglycopeptide beta-1,4-galactosyltransferase, Golgi, encoded by (B4GALT3) or (B4GALT1) or (B4GALT2) or (B4GALT2) or (B4GALT5).
- keratan sulfate I biosynthesis, precursor 3 + UDP-N-acetyl-D-glucosamine => H+ + keratan sulfate I biosynthesis, precursor 4 + UDP in the Golgi apparatus. N-acetyllactosaminide beta-1,3-N-acetylglucosaminyltransferase, Golgi apparatus, encoded by (B4GAT1) or (B3GNT2) or (B3GNT7) or (B3GNT3) or (B3GNT8) or (QTGAL) or (B3GNT8) or (B3GNT2) or (B3GNT4).
- keratan sulfate I biosynthesis, precursor 4 + 3'-Phosphoadenylyl sulfate => H+ + keratan sulfate I biosynthesis, precursor 5 + Adenosine 3',5'-bisphosphate in the Golgi apparatus. galactose/N-acetylglucosamine 6-O-sulfotransferase, Golgi apparatus, encoded by (CHST5) or (CHST2) or (CHST5) or (CHST4) or (CHST6).
- keratan sulfate I biosynthesis, precursor 5 + UDPgalactose => H+ + keratan sulfate I biosynthesis, precursor 6 + UDP in the Golgi apparatus. beta-N-acetylglucosaminylglycopeptide beta-1,4-galactosyltransferase, Golgi, encoded by (B4GALT3) or (B4GALT1) or (B4GALT2) or (B4GALT2) or (B4GALT5).
- keratan sulfate I biosynthesis, precursor 6 + UDP-N-acetyl-D-glucosamine => H+ + keratan sulfate I biosynthesis, precursor 7 + UDP in the Golgi apparatus. N-acetyllactosaminide beta-1,3-N-acetylglucosaminyltransferase, Golgi apparatus, encoded by (B4GAT1) or (B3GNT2) or (B3GNT7) or (B3GNT3) or (B3GNT8) or (QTGAL) or (B3GNT8) or (B3GNT2) or (B3GNT4).
- keratan sulfate I biosynthesis, precursor 7 + 3'-Phosphoadenylyl sulfate => H+ + keratan sulfate I biosynthesis, precursor 8 + Adenosine 3',5'-bisphosphate in the Golgi apparatus. galactose/N-acetylglucosamine 6-O-sulfotransferase, Golgi apparatus, encoded by (CHST5) or (CHST2) or (CHST5) or (CHST4) or (CHST6).
- keratan sulfate I biosynthesis, precursor 8 + UDPgalactose => H+ + keratan sulfate I biosynthesis, precursor 9 + UDP in the Golgi apparatus. beta-N-acetylglucosaminylglycopeptide beta-1,4-galactosyltransferase, Golgi, encoded by (B4GALT3) or (B4GALT1) or (B4GALT2) or (B4GALT2) or (B4GALT5).
- keratan sulfate I biosynthesis, precursor 9 + UDP-N-acetyl-D-glucosamine => H+ + keratan sulfate I biosynthesis, precursor 10 + UDP in the Golgi apparatus. N-acetyllactosaminide beta-1,3-N-acetylglucosaminyltransferase, Golgi apparatus, encoded by (B4GAT1) or (B3GNT2) or (B3GNT7) or (B3GNT3) or (B3GNT8) or (QTGAL) or (B3GNT8) or (B3GNT2) or (B3GNT4).
- keratan sulfate I biosynthesis, precursor 10 + 3'-Phosphoadenylyl sulfate => H+ + keratan sulfate I biosynthesis, precursor 11 + Adenosine 3',5'-bisphosphate in the Golgi apparatus. galactose/N-acetylglucosamine 6-O-sulfotransferase, Golgi apparatus, encoded by (CHST5) or (CHST2) or (CHST5) or (CHST4) or (CHST6).
- keratan sulfate I biosynthesis, precursor 11 + UDPgalactose => H+ + keratan sulfate I biosynthesis, precursor 12 + UDP in the Golgi apparatus. beta-N-acetylglucosaminylglycopeptide beta-1,4-galactosyltransferase, Golgi, encoded by (B4GALT3) or (B4GALT1) or (B4GALT2) or (B4GALT2) or (B4GALT5).
- keratan sulfate I biosynthesis, precursor 12 + UDP-N-acetyl-D-glucosamine => H+ + keratan sulfate I biosynthesis, precursor 13 + UDP in the Golgi apparatus. N-acetyllactosaminide beta-1,3-N-acetylglucosaminyltransferase, Golgi apparatus, encoded by (B4GAT1) or (B3GNT2) or (B3GNT7) or (B3GNT3) or (B3GNT8) or (QTGAL) or (B3GNT8) or (B3GNT2) or (B3GNT4).
- keratan sulfate I biosynthesis, precursor 13 + 3'-Phosphoadenylyl sulfate => H+ + keratan sulfate I biosynthesis, precursor 14 + Adenosine 3',5'-bisphosphate in the Golgi apparatus. galactose/N-acetylglucosamine 6-O-sulfotransferase, Golgi apparatus, encoded by (CHST5) or (CHST2) or (CHST5) or (CHST4) or (CHST6).
- keratan sulfate I biosynthesis, precursor 14 + UDPgalactose => H+ + keratan sulfate I biosynthesis, precursor 15 + UDP in the Golgi apparatus. beta-N-acetylglucosaminylglycopeptide beta-1,4-galactosyltransferase, Golgi, encoded by (B4GALT5) or (B4GALT1) or (B4GALT3) or (B4GALT2) or (B4GALT2).
- keratan sulfate I biosynthesis, precursor 15 + UDP-N-acetyl-D-glucosamine => H+ + keratan sulfate I biosynthesis, precursor 16 + UDP in the Golgi apparatus. N-acetyllactosaminide beta-1,3-N-acetylglucosaminyltransferase, Golgi apparatus, encoded by (B4GAT1) or (B3GNT2) or (B3GNT7) or (B3GNT3) or (B3GNT8) or (QTGAL) or (B3GNT8) or (B3GNT2) or (B3GNT4).
- keratan sulfate I biosynthesis, precursor 16 + 3'-Phosphoadenylyl sulfate => H+ + keratan sulfate I biosynthesis, precursor 17 + Adenosine 3',5'-bisphosphate in the Golgi apparatus. galactose/N-acetylglucosamine 6-O-sulfotransferase, Golgi apparatus, encoded by (CHST5) or (CHST2) or (CHST5) or (CHST4) or (CHST6).
- keratan sulfate I biosynthesis, precursor 17 + UDPgalactose => H+ + keratan sulfate I biosynthesis, precursor 18 + UDP in the Golgi apparatus. beta-N-acetylglucosaminylglycopeptide beta-1,4-galactosyltransferase, Golgi, encoded by (B4GALT3) or (B4GALT2) or (B4GALT2) or (B4GALT1) or (B4GALT5).
- keratan sulfate I biosynthesis, precursor 18 + UDP-N-acetyl-D-glucosamine => H+ + keratan sulfate I biosynthesis, precursor 19 + UDP in the Golgi apparatus. N-acetyllactosaminide beta-1,3-N-acetylglucosaminyltransferase, Golgi apparatus, encoded by (B4GAT1) or (B3GNT2) or (B3GNT7) or (B3GNT3) or (B3GNT8) or (QTGAL) or (B3GNT8) or (B3GNT2) or (B3GNT4).
- keratan sulfate I biosynthesis, precursor 19 + 3'-Phosphoadenylyl sulfate => H+ + keratan sulfate I biosynthesis, precursor 20 + Adenosine 3',5'-bisphosphate in the Golgi apparatus. galactose/N-acetylglucosamine 6-O-sulfotransferase, Golgi apparatus, encoded by (CHST5) or (CHST2) or (CHST5) or (CHST4) or (CHST6).
- keratan sulfate I biosynthesis, precursor 20 + UDPgalactose => H+ + keratan sulfate I biosynthesis, precursor 21 + UDP in the Golgi apparatus. beta-N-acetylglucosaminylglycopeptide beta-1,4-galactosyltransferase, Golgi, encoded by (B4GALT3) or (B4GALT1) or (B4GALT2) or (B4GALT2) or (B4GALT5).
- keratan sulfate I biosynthesis, precursor 21 + UDP-N-acetyl-D-glucosamine => H+ + keratan sulfate I biosynthesis, precursor 22 + UDP in the Golgi apparatus. N-acetyllactosaminide beta-1,3-N-acetylglucosaminyltransferase, Golgi apparatus, encoded by (B4GAT1) or (B3GNT2) or (B3GNT7) or (B3GNT3) or (B3GNT8) or (QTGAL) or (B3GNT8) or (B3GNT2) or (B3GNT4).
- keratan sulfate I biosynthesis, precursor 22 + 3'-Phosphoadenylyl sulfate => H+ + keratan sulfate I biosynthesis, precursor 23 + Adenosine 3',5'-bisphosphate in the Golgi apparatus. galactose/N-acetylglucosamine 6-O-sulfotransferase, Golgi apparatus, encoded by (CHST5) or (CHST2) or (CHST5) or (CHST4) or (CHST6).
- keratan sulfate I biosynthesis, precursor 23 + UDPgalactose => H+ + keratan sulfate I biosynthesis, precursor 24 + UDP in the Golgi apparatus. beta-N-acetylglucosaminylglycopeptide beta-1,4-galactosyltransferase, Golgi, encoded by (B4GALT3) or (B4GALT1) or (B4GALT2) or (B4GALT2) or (B4GALT5).
- keratan sulfate I biosynthesis, precursor 24 + UDP-N-acetyl-D-glucosamine => H+ + keratan sulfate I biosynthesis, precursor 25 + UDP in the Golgi apparatus. N-acetyllactosaminide beta-1,3-N-acetylglucosaminyltransferase, Golgi apparatus, encoded by (B4GAT1) or (B3GNT2) or (B3GNT7) or (B3GNT3) or (B3GNT8) or (QTGAL) or (B3GNT8) or (B3GNT2) or (B3GNT4).
- keratan sulfate I biosynthesis, precursor 25 + 3'-Phosphoadenylyl sulfate => H+ + keratan sulfate I biosynthesis, precursor 26 + Adenosine 3',5'-bisphosphate in the Golgi apparatus. galactose/N-acetylglucosamine 6-O-sulfotransferase, Golgi apparatus, encoded by (CHST5) or (CHST2) or (CHST5) or (CHST4) or (CHST6).
- keratan sulfate I biosynthesis, precursor 26 + UDPgalactose => H+ + keratan sulfate I biosynthesis, precursor 27 + UDP in the Golgi apparatus. beta-N-acetylglucosaminylglycopeptide beta-1,4-galactosyltransferase, Golgi, encoded by (B4GALT3) or (B4GALT2) or (B4GALT2) or (B4GALT1) or (B4GALT5).
- keratan sulfate I biosynthesis, precursor 27 + UDP-N-acetyl-D-glucosamine => H+ + keratan sulfate I biosynthesis, precursor 28 + UDP in the Golgi apparatus. N-acetyllactosaminide beta-1,3-N-acetylglucosaminyltransferase, Golgi apparatus, encoded by (B4GAT1) or (B3GNT2) or (B3GNT7) or (B3GNT3) or (B3GNT8) or (QTGAL) or (B3GNT8) or (B3GNT2) or (B3GNT4).
- keratan sulfate I biosynthesis, precursor 28 + 3'-Phosphoadenylyl sulfate => H+ + keratan sulfate I biosynthesis, precursor 29 + Adenosine 3',5'-bisphosphate in the Golgi apparatus. galactose/N-acetylglucosamine 6-O-sulfotransferase, Golgi apparatus, encoded by (CHST5) or (CHST2) or (CHST4) or (CHST6) or (CHST5).
- keratan sulfate I biosynthesis, precursor 29 + UDPgalactose => H+ + keratan sulfate I biosynthesis, precursor 30 + UDP in the Golgi apparatus. beta-N-acetylglucosaminylglycopeptide beta-1,4-galactosyltransferase, Golgi, encoded by (B4GALT3) or (B4GALT1) or (B4GALT2) or (B4GALT2) or (B4GALT5).
- keratan sulfate I biosynthesis, precursor 30 + UDP-N-acetyl-D-glucosamine => H+ + keratan sulfate I biosynthesis, precursor 31 + UDP in the Golgi apparatus. N-acetyllactosaminide beta-1,3-N-acetylglucosaminyltransferase, Golgi apparatus, encoded by (B4GAT1) or (B3GNT2) or (B3GNT7) or (B3GNT3) or (B3GNT8) or (QTGAL) or (B3GNT8) or (B3GNT2) or (B3GNT4).
- keratan sulfate I biosynthesis, precursor 31 + 3'-Phosphoadenylyl sulfate => H+ + keratan sulfate I biosynthesis, precursor 32 + Adenosine 3',5'-bisphosphate in the Golgi apparatus. galactose/N-acetylglucosamine 6-O-sulfotransferase, Golgi apparatus, encoded by (CHST6) or (CHST4) or (CHST5) or (CHST5) or (CHST2).
- keratan sulfate I biosynthesis, precursor 32 + UDPgalactose => H+ + keratan sulfate I biosynthesis, precursor 33 + UDP in the Golgi apparatus. beta-N-acetylglucosaminylglycopeptide beta-1,4-galactosyltransferase, Golgi, encoded by (B4GALT5) or (B4GALT2) or (B4GALT3) or (B4GALT2) or (B4GALT1).
- keratan sulfate I biosynthesis, precursor 33 + UDP-N-acetyl-D-glucosamine => H+ + keratan sulfate I biosynthesis, precursor 34 + UDP in the Golgi apparatus. N-acetyllactosaminide beta-1,3-N-acetylglucosaminyltransferase, Golgi apparatus, encoded by (B4GAT1) or (B3GNT2) or (B3GNT7) or (B3GNT3) or (B3GNT8) or (QTGAL) or (B3GNT8) or (B3GNT2) or (B3GNT4).
- keratan sulfate I biosynthesis, precursor 34 + 3'-Phosphoadenylyl sulfate => H+ + keratan sulfate I biosynthesis, precursor 35 + Adenosine 3',5'-bisphosphate in the Golgi apparatus. galactose/N-acetylglucosamine 6-O-sulfotransferase, Golgi apparatus, encoded by (CHST5) or (CHST2) or (CHST5) or (CHST4) or (CHST6).
- keratan sulfate I biosynthesis, precursor 35 + UDPgalactose => H+ + keratan sulfate I biosynthesis, precursor 36 + UDP in the Golgi apparatus. beta-N-acetylglucosaminylglycopeptide beta-1,4-galactosyltransferase, Golgi, encoded by (B4GALT3) or (B4GALT2) or (B4GALT2) or (B4GALT1) or (B4GALT5).
- keratan sulfate I biosynthesis, precursor 36 + 3'-Phosphoadenylyl sulfate => H+ + keratan sulfate I + Adenosine 3',5'-bisphosphate in the Golgi apparatus. galactose/N-acetylglucosamine 6-O-sulfotransferase, Golgi apparatus, encoded by (CHST1) or (CHST3).
- CMP-N-acetylneuraminate + Core 2 => CMP + H+ + keratan sulfate II biosynthesis, precursor 1 in the Golgi apparatus. beta-galactoside alpha-2,3-sialyltransferase (core 2), encoded by (ST3GAL4) or (ST3GAL1) or (ST3GAL2) or (ST3GAL1).
- keratan sulfate II biosynthesis, precursor 1 + UDPgalactose => H+ + keratan sulfate II biosynthesis, precursor 2 + UDP in the Golgi apparatus. beta-N-acetylglucosaminylglycopeptide beta-1,4-galactosyltransferase, Golgi, encoded by (B4GALT3) or (B4GALT1) or (B4GALT2) or (B4GALT2) or (B4GALT5).
- keratan sulfate II biosynthesis, precursor 2 + UDP-N-acetyl-D-glucosamine => H+ + keratan sulfate II biosynthesis, precursor 3 + UDP in the Golgi apparatus. N-acetyllactosaminide beta-1,3-N-acetylglucosaminyltransferase, Golgi apparatus, encoded by (B3GNT4) or (B3GNT8) or (B4GAT1) or (QTGAL) or (B3GNT8) or (B3GNT7) or (B3GNT3) or (B3GNT2) or (B3GNT2).
- keratan sulfate II biosynthesis, precursor 3 + UDPgalactose => H+ + keratan sulfate II biosynthesis, precursor 4 + UDP in the Golgi apparatus. beta-N-acetylglucosaminylglycopeptide beta-1,4-galactosyltransferase, Golgi, encoded by (B4GALT3) or (B4GALT1) or (B4GALT2) or (B4GALT2) or (B4GALT5).
- keratan sulfate II biosynthesis, precursor 4 + UDP-N-acetyl-D-glucosamine => H+ + keratan sulfate II biosynthesis, precursor 5 + UDP in the Golgi apparatus. N-acetyllactosaminide beta-1,3-N-acetylglucosaminyltransferase, Golgi apparatus, encoded by (B3GNT4) or (B3GNT8) or (B4GAT1) or (QTGAL) or (B3GNT8) or (B3GNT7) or (B3GNT3) or (B3GNT2) or (B3GNT2).
- keratan sulfate II biosynthesis, precursor 5 + 3'-Phosphoadenylyl sulfate => H+ + keratan sulfate II biosynthesis, precursor 6 + Adenosine 3',5'-bisphosphate in the Golgi apparatus. galactose/N-acetylglucosamine 6-O-sulfotransferase, Golgi apparatus, encoded by (CHST5) or (CHST2) or (CHST5) or (CHST4) or (CHST6).
- keratan sulfate II biosynthesis, precursor 6 + UDPgalactose => H+ + keratan sulfate II biosynthesis, precursor 7 + UDP in the Golgi apparatus. beta-N-acetylglucosaminylglycopeptide beta-1,4-galactosyltransferase, Golgi, encoded by (B4GALT3) or (B4GALT1) or (B4GALT2) or (B4GALT2) or (B4GALT5).
- keratan sulfate II biosynthesis, precursor 7 + UDP-N-acetyl-D-glucosamine => H+ + keratan sulfate II biosynthesis, precursor 8 + UDP in the Golgi apparatus. N-acetyllactosaminide beta-1,3-N-acetylglucosaminyltransferase, Golgi apparatus, encoded by (B3GNT3) or (B4GAT1) or (B3GNT8) or (B3GNT2) or (B3GNT4) or (B3GNT8) or (B3GNT2) or (B3GNT7) or (QTGAL).
- keratan sulfate II biosynthesis, precursor 8 + 3'-Phosphoadenylyl sulfate => H+ + keratan sulfate II biosynthesis, precursor 9 + Adenosine 3',5'-bisphosphate in the Golgi apparatus. galactose/N-acetylglucosamine 6-O-sulfotransferase, Golgi apparatus, encoded by (CHST5) or (CHST2) or (CHST5) or (CHST4) or (CHST6).
- keratan sulfate II biosynthesis, precursor 9 + UDPgalactose => H+ + keratan sulfate II biosynthesis, precursor 10 + UDP in the Golgi apparatus. beta-N-acetylglucosaminylglycopeptide beta-1,4-galactosyltransferase, Golgi, encoded by (B4GALT5) or (B4GALT1) or (B4GALT2) or (B4GALT2) or (B4GALT3).
- keratan sulfate II biosynthesis, precursor 10 + 3'-Phosphoadenylyl sulfate => H+ + keratan sulfate II (core 2-linked) + Adenosine 3',5'-bisphosphate in the Golgi apparatus. galactose/N-acetylglucosamine 6-O-sulfotransferase, Golgi apparatus, encoded by (CHST1) or (CHST3).